Cardiolipin Biosynthesis CL(20:3(11Z,14Z,17Z)/16:0/16:0/18:1(9Z)) (SMP0233291)

Organism: Homo sapiens
Category: Metabolite Pathway / Metabolic

Summary:
Cardiolipin (CL) is an important component of the inner mitochondrial membrane where it constitutes about 20% of the total lipid composition. It is essential for the optimal function of numerous enzymes that are involved in mitochondrial energy metabolism (Wikipedia). Cardiolipin biosynthesis occurs mainly in the mitochondria, but there also exists an alternative synthesis route for CDP-diacylglycerol that takes place in the endoplasmic reticulum. This second route may supplement this pathway. All membrane-localized enzymes are coloured dark green in the image. First, dihydroxyacetone phosphate (or glycerone phosphate) from glycolysis is used by the cytosolic enzyme glycerol-3-phosphate dehydrogenase [NAD(+)] to synthesize sn-glycerol 3-phosphate. Second, the mitochondrial outer membrane enzyme glycerol-3-phosphate acyltransferase esterifies an acyl-group to the sn-1 position of sn-glycerol 3-phosphate to form 1-acyl-sn-glycerol 3-phosphate (lysophosphatidic acid or LPA). Third, the enzyme 1-acyl-sn-glycerol-3-phosphate acyltransferase converts LPA into phosphatidic acid (PA or 1,2-diacyl-sn-glycerol 3-phosphate) by esterifying an acyl-group to the sn-2 position of the glycerol backbone. PA is then transferred to the inner mitochondrial membrane to continue cardiolipin synthesis. Fourth, magnesium-dependent phosphatidate cytidylyltransferase catalyzes the conversion of PA into CDP-diacylglycerol. Fifth, CDP-diacylglycerol--glycerol-3-phosphate 3-phosphatidyltransferase synthesizes phosphatidylglycerophosphate (PGP). Sixth, phosphatidylglycerophosphatase and protein-tyrosine phosphatase dephosphorylates PGP to form phosphatidylglycerol (PG). Last, cardiolipin synthase catalyzes the synthesis of cardiolipin by transferring a phosphatidyl group from a second CDP-diacylglycerol to PG. It requires a divalent metal cation cofactor.

Proteins:
Glycerol-3-phosphate dehydrogenase [NAD(+)], cytoplasmic (GPD1, P21695); 1-Acyl-sn-glycerol-3-phosphate acyltransferase epsilon (AGPAT5, Q9NUQ2); Phosphatidate cytidylyltransferase 2 (CDS2, O95674); CDP-diacylglycerol--glycerol-3-phosphate 3-phosphatidyltransferase, mitochondrial (PGS1, Q32NB8); Phosphatidylglycerophosphatase and protein-tyrosine phosphatase 1 (PTPMT1, Q8WUK0); Cardiolipin synthase (CRLS1, Q9UJA2); Glycerol-3-phosphate acyltransferase

Genes in the diagram:
GPAM

Metabolites:
CDP-DG(16:0/18:1(9Z)); Coenzyme A; Cytidine monophosphate; Cytidine triphosphate; Dihydroxyacetone phosphate; Eicosatrienoyl-CoA; Glycerol 3-phosphate; Hydrogen Ion; NAD; NADH; PG(16:0/16:0); Phosphate; Pyrophosphate; Water

Reactions among these elements:
1. Dihydroxyacetone phosphate + NADH => Glycerol 3-phosphate + NAD; catalyst: Glycerol-3-phosphate dehydrogenase [NAD(+)], cytoplasmic (GPD1)

References:
PMID 16678169, PMID 21173190, PMID 22409430, PMID 16460752, PMID 24549054, PMID 7772607, PMID 14702039, PMID 17974005